One subsystem of Path2Models BMID000000141770, a genome-scale metabolic model of Thermobispora bispora (strain ATCC 19993 / DSM 43833 / CBS 139.67 / JCM 10125 / NBRC 14880 / R51): 12 reactions and 16 genes.
The model assigns no subsystems; reactions are grouped by the KEGG pathway of their KEGG reaction, so a group may be only a fragment of its pathway. Arrows are two-way because the pipeline did not curate directions.

reaction | equation | compartment | EC | gene rule | PMID
ATP:FMN adenylyltransferase | H(+) + ATP + flavin mononucleotide <-> diphosphate(3-) + FAD | intracellular | 2.7.7.2 | Tbis_1066 or MetaCyc_GHSI_1087_MONOMER | -
GTP 7,8-8,9-dihydrolase (diphosphate-forming) | 3 H2O + GTP <-> 2 H(+) + diphosphate(3-) + formate + 2,5-diamino-4-hydroxy-6-(5-phosphonatoribosylamino)pyrimidine(3-) | intracellular | 3.5.4.25 | Tbis_1374 or MetaCyc_GHSI_1397_MONOMER | -
2,5-Diamino-6-hydroxy-4-(5-phosphoribosylamino)-pyrimidine 2-aminohydrolase | H(+) + H2O + 2,5-diamino-4-hydroxy-6-(5-phosphonatoribosylamino)pyrimidine(3-) <-> NH4(+) + 5-amino-6-(5-phospho-D-ribosylamino)uracil | intracellular | 3.5.4.26 | Tbis_1371 or MetaCyc_GHSI_1394_MONOMER | -
5-amino-6-(5-phosphoribitylamino)uracil:NADP+ 1'-oxidoreductase | H(+) + 5-amino-6-(5-phospho-D-ribosylamino)uracil + NADPH <-> 5-amino-6-(5-phospho-D-ribitylamino)uracil + NADP(+) | intracellular | 1.1.1.193 | Tbis_1371 or MetaCyc_GHSI_1394_MONOMER | -
R07280 | 5-amino-6-(D-ribitylamino)uracil + phosphate <-> 5-amino-6-(5-phospho-D-ribitylamino)uracil + H2O | intracellular | 3.1.3.- | - | -
FMNH2:NADP+ oxidoreductase | 2 H(+) + flavin mononucleotide + NADPH <-> FMNH2 + NADP(+) | intracellular | 1.5.1.-, 1.5.1.29, 1.5.1.38, 1.5.1.39 | Tbis_1606 or MetaCyc_GHSI_962_MONOMER or MetaCyc_GHSI_1631_MONOMER or MetaCyc_GHSI_2112_MONOMER | -
FMNH2:NAD+ oxidoreductase | 2 H(+) + NADH(2-) + flavin mononucleotide <-> FMNH2 + NAD(+) | intracellular | 1.5.1.-, 1.5.1.29, 1.5.1.39, 1.5.1.41, 1.5.1.42 | Tbis_2517 or Tbis_1606 or MetaCyc_GHSI_391_MONOMER | -
D-ribulose 5-phosphate formate-lyase (L-3,4-dihydroxybutan-2-one 4-phosphate-forming) | H(+) + 1-deoxy-L-glycero-tetrulose 4-phosphate + formate <-> D-ribulose 5-phosphate(2-) | intracellular | 4.1.99.12 | Tbis_1374 or MetaCyc_GHSI_1397_MONOMER | -
ATP:riboflavin 5'-phosphotransferase | H(+) + flavin mononucleotide + ADP <-> riboflavin + ATP | intracellular | 2.7.1.26 | Tbis_1066 or MetaCyc_GHSI_1087_MONOMER | -
6,7-Dimethyl-8-(1-D-ribityl)lumazine:6,7-dimethyl-8-(1-D-ribityl)lumazine 2,3-butanediyltransferase | H(+) + riboflavin + 5-amino-6-(D-ribitylamino)uracil <-> H(+) + 2 6,7-dimethyl-8-(1-D-ribityl)lumazine | intracellular | 2.5.1.9 | Tbis_1372 or MetaCyc_GHSI_1395_MONOMER or MetaCyc_GHSI_1398_MONOMER | -
5-amino-6-(D-ribitylamino)uracil butanedionetransferase | H(+) + 6,7-dimethyl-8-(1-D-ribityl)lumazine + 2 H2O + phosphate <-> H(+) + 1-deoxy-L-glycero-tetrulose 4-phosphate + 5-amino-6-(D-ribitylamino)uracil | intracellular | 2.5.1.78, 2.5.1.9 | Tbis_1375 or MetaCyc_GHSI_1398_MONOMER | -
CTP:riboflavin 5'-phosphotransferase | H(+) + CDP + flavin mononucleotide <-> riboflavin + CTP(3-) | intracellular | 2.7.1.161 | Tbis_1066 | -

Subsystem: Riboflavin metabolism